1134687.230 (emmamglass/ProbioticsAndWomensHealth): Inositol phosphate metabolism
Organism: Klebsiella michiganensis
11 reactions and 20 genes.
The model file names no subsystems; reactions are grouped by the subsystem or pathway that their identifiers have in BiGG, VMH, KEGG or MetaCyc, so a group may be only a fragment of its pathway.
Gene identifiers with a prefix, such as pay:PAU_02122, appear to be sequence matches in KEGG and can belong to other species.

reaction | equation | compartment | EC | gene rule | PMID
rxn16801_c: scyllo-inositol:NADP+ oxidoreductase | scyllo-Inositol + NADP <-> NADPH + H+ + 2-Inosose | cytosol | 1.1.1.-, 1.1.1.371 | pay:PAU_02122 or eol:Emtol_3117 or ans:ArsFIN_19550 or bsaf:BSL056_15760 or bacq:DOE78_03270 | -
rxn02007_c: 2,4,6/3,5-Pentahydroxycyclohexanone hydro-lyase | 2-Inosose -> DKDI + H2O | cytosol | 4.2.1.44 | pay:PAU_02715 or kox:KOX_09395 or kox:KOX_20350 or baml:BAM5036_3594 | -
rxn16799_c: 2,4,6/3,5-pentahydroxycyclohexanone 2-isomerase | (2R,3R,4S,5S,6R)-2,3,4,5,6-pentahydroxycyclohexanone <-> 2-Inosose | cytosol | 5.3.99.-, 5.3.99.11 | kox:KOX_09355 | -
rxn16800_c: Scyllo-Inositol:Nad+ Oxidoreductase | scyllo-Inositol + NAD <-> NADH + H+ + 2-Inosose | cytosol | 1.1.1.-, 1.1.1.370 | mhd:Marky_0949 | -
rxn03023_c: ATP:5-dehydro-2-deoxy-D-gluconate 6-phosphotransferase | 5-Dehydro-2-deoxy-D-gluconate + ATP <-> DKHP + ADP + H+ | cytosol | 2.7.1.92 | kox:KOX_09375 | -
rxn16798_c: D-Chiro-Inositol:Nad+ Oxidoreductase | (+)-chiro-inositol + NAD <-> (2R,3R,4S,5S,6R)-2,3,4,5,6-pentahydroxycyclohexanone + NADH + H+ | cytosol | 1.1.1.18, 1.1.1.369 | kox:KOX_24845 or kox:KOX_09385 or koc:AB185_28790 | -
rxn12147_c: 3D-(3,5/4)-Trihydroxycyclohexane-1,2-Dione Acylhydrolase (Decyclizing) | 5-Deoxy glucuronic acid + H+ -> H2O + DKDI | cytosol | 3.7.1.-, 3.7.1.22 | kox:KOX_09380 | -
rxn30897_c: 1D-myo-Inositol 1-phosphate phosphohydrolase | Inositol 1-phosphate + H2O -> Phosphate + L-Inositol | cytosol | 3.1.3.25 | kox:KOX_27375 or koc:AB185_28140 | -
rxn28169_c: 1D-myo-Inositol 4-phosphate phosphohydrolase | Inositol 4-phosphate + H2O -> Phosphate + L-Inositol | cytosol | 3.1.3.25 | kox:KOX_27375 or koc:AB185_28140 | -
rxn32084_c: 6-Phytase | Phytate + H2O <-> Inositol 1,2,3,5,6-pentakisphosphate + Phosphate | cytosol | 3.1.3.26, 3.1.3.62 | kox:KOX_14030 | -
rxn12146_c: 5-Deoxy-Glucuranate Isomerase | 5-Deoxy glucuronic acid <-> DKH | cytosol | 5.3.1.- | kox:KOX_09365 | -

Genes: pay:PAU_02715, kox:KOX_09395, kox:KOX_20350, baml:BAM5036_3594, pay:PAU_02122, eol:Emtol_3117, ans:ArsFIN_19550, bsaf:BSL056_15760, bacq:DOE78_03270, kox:KOX_09375, kox:KOX_24845, kox:KOX_09385, koc:AB185_28790, kox:KOX_09380, kox:KOX_27375, koc:AB185_28140, kox:KOX_09355, kox:KOX_14030, kox:KOX_09365, mhd:Marky_0949